A KEGG organism pathway
Organism: Saccharolobus islandicus Y.N.15.51 (Prokaryotes > Archaea > Thermoproteota > Saccharolobus)
Genes are placed on KEGG's reference pathway by orthology. The organism may not use every step.

Reaction sequence 1:
1) GTP => (8S)-3',8-Cyclo-7,8-dihydroguanosine 5'-triphosphate. GTP + S-Adenosyl-L-methionine + Reduced acceptor <=> (8S)-3',8-Cyclo-7,8-dihydroguanosine 5'-triphosphate + 5'-Deoxyadenosine + L-Methionine + Acceptor (R09394, EC 4.1.99.22). Catalysed by GTP 3',8-cyclase: YN1551_1068.
2) (8S)-3',8-Cyclo-7,8-dihydroguanosine 5'-triphosphate => Precursor Z. (8S)-3',8-Cyclo-7,8-dihydroguanosine 5'-triphosphate + H2O <=> Precursor Z + Diphosphate (R11372, EC 4.6.1.17). Catalysed by cyclic pyranopterin monophosphate synthase: YN1551_1475.
3) Precursor Z => Molybdopterin. Precursor Z + 2 Thiocarboxy-[sulfur-carrier protein] <=> Molybdopterin + 2 Sulfur-carrier protein (R09395, EC 2.8.1.12). Catalysed by MoaE-MoaD fusion protein: YN1551_2792.
4) Molybdopterin => Adenylated molybdopterin. ATP + Molybdopterin <=> Diphosphate + Adenylated molybdopterin (R09726, EC 2.7.7.75). Catalysed by molybdopterin adenylyltransferase: YN1551_0693.
5) Adenylated molybdopterin => Molybdoenzyme molybdenum cofactor. Adenylated molybdopterin + Molybdate <=> Molybdoenzyme molybdenum cofactor + AMP + H2O (R09735, EC 2.10.1.1). Catalysed by molybdopterin molybdotransferase: YN1551_1370.

Reaction sequence 2 (genes listed for only part of it):
1) GTP => Formamidopyrimidine nucleoside triphosphate. GTP + H2O <=> Formamidopyrimidine nucleoside triphosphate (R00428, EC 3.5.4.16). Catalysed by GTP cyclohydrolase IA: YN1551_1070.
2) Formamidopyrimidine nucleoside triphosphate => 2,5-Diaminopyrimidine nucleoside triphosphate. Formamidopyrimidine nucleoside triphosphate + H2O <=> 2,5-Diaminopyrimidine nucleoside triphosphate + Formate (R05046, EC 3.5.4.16). Catalysed by GTP cyclohydrolase IA: YN1551_1070.
3) 2,5-Diaminopyrimidine nucleoside triphosphate <=> 2,5-Diamino-6-(5'-triphosphoryl-3',4'-trihydroxy-2'-oxopentyl)-amino-4-oxopyrimidine (R05048, EC 3.5.4.16). Catalysed by GTP cyclohydrolase IA: YN1551_1070.
4) 2,5-Diamino-6-(5'-triphosphoryl-3',4'-trihydroxy-2'-oxopentyl)-amino-4-oxopyrimidine => 7,8-Dihydroneopterin 3'-triphosphate. 7,8-Dihydroneopterin 3'-triphosphate + H2O <=> 2,5-Diamino-6-(5'-triphosphoryl-3',4'-trihydroxy-2'-oxopentyl)-amino-4-oxopyrimidine (R04639, EC 3.5.4.16). Catalysed by GTP cyclohydrolase IA: YN1551_1070.
5) 7,8-Dihydroneopterin 3'-triphosphate => 6-Carboxy-5,6,7,8-tetrahydropterin. Reaction R09959. No gene is listed for this step.
6) 6-Carboxy-5,6,7,8-tetrahydropterin => 7-Carboxy-7-carbaguanine. 6-Carboxy-5,6,7,8-tetrahydropterin <=> 7-Carboxy-7-carbaguanine + Ammonia (R10002, EC 4.3.99.3). Catalysed by 7-carboxy-7-deazaguanine synthase: YN1551_1323.
7) 7-Carboxy-7-carbaguanine => 7-Cyano-7-carbaguanine. 2 ATP + Ammonia + 7-Carboxy-7-carbaguanine <=> 2 AMP + 2 Diphosphate + 7-Cyano-7-carbaguanine (R09978, EC 6.3.4.20). Catalysed by 7-cyano-7-deazaguanine synthase: YN1551_0689, YN1551_1237.
8) 7-Cyano-7-carbaguanine => 7-Aminomethyl-7-carbaguanine. Reaction R07605. No gene is listed for this step.

Further reactions:
- 6-(Hydroxymethyl)-7,8-dihydropterin => 6-Hydroxymethyl-7,8-dihydropterin diphosphate. ATP + 6-(Hydroxymethyl)-7,8-dihydropterin <=> AMP + 6-Hydroxymethyl-7,8-dihydropterin diphosphate (R03503, EC 2.7.6.3). Catalysed by 2-amino-4-hydroxy-6-hydroxymethyldihydropteridine diphosphokinase: YN1551_2808.
- 4a-Hydroxytetrahydrobiopterin => Dihydrobiopterin. 4a-Hydroxytetrahydrobiopterin <=> Dihydrobiopterin + H2O (R04734, EC 4.2.1.96). Catalysed by 4a-hydroxytetrahydrobiopterin dehydratase: YN1551_0005.
- Molybdoenzyme molybdenum cofactor => Guanylyl molybdenum cofactor. Molybdoenzyme molybdenum cofactor + GTP <=> Guanylyl molybdenum cofactor + Diphosphate (R11581, EC 2.7.7.77). Catalysed by molybdenum cofactor guanylyltransferase: YN1551_1371.
- Molybdoenzyme molybdenum cofactor => Cytidylyl molybdenum cofactor. Molybdoenzyme molybdenum cofactor + CTP <=> Cytidylyl molybdenum cofactor + Diphosphate (R11582, EC 2.7.7.76). Catalysed by molybdenum cofactor cytidylyltransferase: YN1551_2829.
- 5,6,7,8-Tetrahydromethanopterin => Tetrahydrosarcinapterin. ATP + 5,6,7,8-Tetrahydromethanopterin + L-Glutamate <=> ADP + Orthophosphate + Tetrahydrosarcinapterin (R09594, EC 6.3.2.33). Catalysed by tetrahydromethanopterin:alpha-L-glutamate ligase: YN1551_2746.
- 5-Phospho-alpha-D-ribose 1-diphosphate + 4-Hydroxybenzoate => 4-(beta-D-Ribofuranosyl)phenol 5'-phosphate. 5-Phospho-alpha-D-ribose 1-diphosphate + 4-Hydroxybenzoate <=> 4-(beta-D-Ribofuranosyl)phenol 5'-phosphate + CO2 + Diphosphate (R11102, EC 2.4.2.54). Catalysed by beta-ribofuranosylaminobenzene 5'-phosphate synthase: YN1551_1076.

Name of this pathway: Folate biosynthesis - Saccharolobus islandicus Y.N.15.51
KEGG pathway sin00790
Class: Metabolism > Metabolism of cofactors and vitamins

Modules complete in this genome:
- Molybdenum cofactor biosynthesis, GTP => molybdenum cofactor (M00880)
